filtered-Reactions.tbl (DriesClose/Validation-PaRMMoSaHN): UDP-N-acetylmuramoyl-pentapeptide biosynthesis III (meso-diaminopimelate containing)
Organism: an organism or community that the file does not name
5 reactions and 6 genes.

1. Phosphoenolpyruvate:UDP-N-acetyl-D-glucosamine 1-carboxyvinyl-transferase (rxn00461_c0), EC 2.5.1.7
   Phosphoenolpyruvate + UDP-N-acetylglucosamine => Phosphate + UDP-N-acetylglucosamine enolpyruvate  (cytosol)
   Genes: HFBJIN_02390 or HFBJIN_26170

2. UDP-N-acetylmuramate:NADP+ oxidoreductase (rxn02284_c0), EC 1.3.1.98, 1.1.1.158
   H+ + NADH + UDP-N-acetylglucosamine enolpyruvate => NAD + UDP-MurNAc  (cytosol)
   Genes: HFBJIN_24705

3. UDP-N-acetylmuramate:L-alanine ligase (ADP-forming) (rxn02286_c0), EC 6.3.2.8
   ATP + L-Alanine + UDP-MurNAc => Phosphate + H+ + ADP + UDP-N-acetylmuramoyl-L-alanine  (cytosol)
   Genes: HFBJIN_00440

4. UDP-N-acetylmuramate:NADP+ oxidoreductase (rxn02285_c0), EC 1.3.1.98, 1.1.1.158
   H+ + NADPH + UDP-N-acetylglucosamine enolpyruvate => NADP + UDP-MurNAc  (cytosol)
   Genes: HFBJIN_24705

5. UDP-N-acetylmuramoyl-L-alanyl-D-glutamate:(L)-meso-2,6-diaminoheptanedioate gamma-ligase (ADP-forming) (rxn02011_c0), EC 6.3.2.13
   ATP + meso-2,6-Diaminopimelate + UDP-N-acetylmuramoyl-L-alanyl-D-glutamate => Phosphate + H+ + ADP + UDP-N-acetylmuramoyl-L-alanyl-D-gamma-glutamyl-meso-2-6-diaminopimelate  (cytosol)
   Genes: HFBJIN_07295 or HFBJIN_08550

Genes: HFBJIN_02390, HFBJIN_26170, HFBJIN_07295, HFBJIN_08550, HFBJIN_24705, HFBJIN_00440